# Tyrosine metabolism - Campylobacter concisus ATCC 33237
KEGG pathway ccoc00350
Organism: Campylobacter concisus ATCC 33237 (Prokaryotes > Bacteria > Campylobacterota > Campylobacter)
The steps and any description are KEGG's general ones. This genome's genes are matched to them by orthology.
Class: Metabolism > Amino acid metabolism

[Reactions]
L-Tyrosine <=> 3-(4-Hydroxyphenyl)pyruvate. L-Tyrosine + 2-Oxoglutarate <=> 3-(4-Hydroxyphenyl)pyruvate + L-Glutamate (R00734, EC 2.6.1.1, 2.6.1.9). Catalysed by aspartate aminotransferase: aspB (CCON33237_0913); histidinol-phosphate aminotransferase: hisC (CCON33237_1436).
